One subsystem of bin56.mdl (vicru93/Community-scale-metabolic-modelling-in-AD), a genome-scale metabolic model of an organism or community that the file does not name: 46 reactions and 64 genes.
The model file names no subsystems; reactions are grouped by the subsystem or pathway that their identifiers have in BiGG, VMH, KEGG or MetaCyc, so a group may be only a fragment of its pathway.

1. inosine:phosphate alpha-D-ribosyltransferase, EC 2.4.2.1, 2.4.2.15
   Phosphate + Inosine <=> HYXN + Ribose 1-phosphate  (cytosol)
   Genes: bin56.fa_assembly.RAST.CDS.192 and bin56.fa_assembly.RAST.CDS.192_mRNA

2. IMP:diphosphate phospho-D-ribosyltransferase, EC 2.4.2.8
   PRPP + HYXN => PPi + H+ + IMP  (cytosol)
   Genes: bin56.fa_assembly.RAST.CDS.2558_mRNA and bin56.fa_assembly.RAST.CDS.2558

3. IMP:L-aspartate ligase (GDP-forming), EC 6.3.4.4
   GTP + L-Aspartate + IMP => Phosphate + GDP + 2 H+ + Adenylosuccinate  (cytosol)
   Genes: bin56.fa_assembly.RAST.CDS.2817 and bin56.fa_assembly.RAST.CDS.2817_mRNA and bin56.fa_assembly.RAST.CDS.576_mRNA and bin56.fa_assembly.RAST.CDS.576

4. N6-(1,2-dicarboxyethyl)AMP AMP-lyase (fumarate-forming), EC 4.3.2.2
   Adenylosuccinate <=> AMP + Fumarate  (cytosol)
   Genes: bin56.fa_assembly.RAST.CDS.631 or bin56.fa_assembly.RAST.CDS.631

5. 1-(5'-Phosphoribosyl)-5-amino-4-(N-succinocarboxamide)-imidazole AMP-lyase, EC 4.3.2.2
   SAICAR <=> H+ + Fumarate + AICAR  (cytosol)
   Genes: bin56.fa_assembly.RAST.CDS.631

6. 1-(5'-Phosphoribosyl)-5-amino-4-imidazolecarboxamide:pyrophosphate phosphoribosyltransferase, EC 2.4.2.7
   PPi + H+ + AICAR <=> PRPP + 5-Amino-4-imidazolecarboxyamide  (cytosol)
   Genes: bin56.fa_assembly.RAST.CDS.2422 and bin56.fa_assembly.RAST.CDS.2422_mRNA

7. AMP:diphosphate phospho-D-ribosyltransferase, EC 2.4.2.8, 2.4.2.7
   PRPP + Adenine => PPi + AMP + H+  (cytosol)
   Genes: bin56.fa_assembly.RAST.CDS.2422 and bin56.fa_assembly.RAST.CDS.2422_mRNA

8. 5-phosphoribosylamine:diphosphate phospho-alpha-D-ribosyltransferase (glutamate-amidating), EC 2.4.2.14
   H2O + L-Glutamine + PRPP => PPi + L-Glutamate + H+ + 5-Phosphoribosylamine  (cytosol)
   Genes: bin56.fa_assembly.RAST.CDS.2153_mRNA and bin56.fa_assembly.RAST.CDS.18_mRNA and bin56.fa_assembly.RAST.CDS.2153 and bin56.fa_assembly.RAST.CDS.18

9. 5-Phospho-D-ribosylamine:glycine ligase (ADP-forming), EC 6.3.4.13
   ATP + Glycine + 5-Phosphoribosylamine => ADP + Phosphate + H+ + GAR  (cytosol)
   Genes: bin56.fa_assembly.RAST.CDS.1882 and bin56.fa_assembly.RAST.CDS.1882_mRNA

10. 10-Formyltetrahydrofolate:5'-phosphoribosylglycinamide formyltransferase, EC 2.1.2.2
   10-Formyltetrahydrofolate + GAR <=> H+ + Tetrahydrofolate + N-Formyl-GAR  (cytosol)
   Genes: bin56.fa_assembly.RAST.CDS.2051 and bin56.fa_assembly.RAST.CDS.2051_mRNA and bin56.fa_assembly.RAST.CDS.2885 and bin56.fa_assembly.RAST.CDS.2885_mRNA

11. 10-Formyltetrahydrofolate:5'-phosphoribosyl-5-amino-4-imidazolecarboxamide formyltransferase, EC 2.1.2.3
   10-Formyltetrahydrofolate + AICAR <=> Tetrahydrofolate + FAICAR  (cytosol)
   Genes: bin56.fa_assembly.RAST.CDS.2125

12. IMP 1,2-hydrolase (decyclizing), EC 3.5.4.10, 2.1.2.3
   H2O + IMP <=> FAICAR  (cytosol)
   Genes: bin56.fa_assembly.RAST.CDS.2125

13. 5'-Phosphoribosylformylglycinamide:L-glutamine amido-ligase (ADP-forming), EC 6.3.5.3
   H2O + ATP + L-Glutamine + N-Formyl-GAR => ADP + Phosphate + L-Glutamate + H+ + 5'-Phosphoribosylformylglycinamidine  (cytosol)
   Genes: bin56.fa_assembly.RAST.CDS.1777 and bin56.fa_assembly.RAST.CDS.2521

14. 2-(Formamido)-N1-(5-phosphoribosyl)acetamidine cyclo-ligase (ADP-forming), EC 6.3.3.1
   ATP + 5'-Phosphoribosylformylglycinamidine => ADP + Phosphate + H+ + AIR  (cytosol)
   Genes: bin56.fa_assembly.RAST.CDS.1881_mRNA and bin56.fa_assembly.RAST.CDS.2886_mRNA and bin56.fa_assembly.RAST.CDS.2886 and bin56.fa_assembly.RAST.CDS.1881

15. GMP:diphosphate 5-phospho-alpha-D-ribosyltransferase, EC 2.4.2.8, 2.4.2.7, 2.4.2.22
   PRPP + Guanine => PPi + H+ + GMP  (cytosol)
   Genes: bin56.fa_assembly.RAST.CDS.2558_mRNA and bin56.fa_assembly.RAST.CDS.2558

16. ATP:GMP phosphotransferase, EC 2.7.4.8
   ATP + H+ + GMP <=> ADP + GDP  (cytosol)
   Genes: bin56.fa_assembly.RAST.CDS.2119 and bin56.fa_assembly.RAST.CDS.2119_mRNA

17. IMP:NAD+ oxidoreductase, EC 1.1.1.205
   H2O + NAD + IMP <=> NADH + H+ + XMP  (cytosol)
   Genes: bin56.fa_assembly.RAST.CDS.1943

18. Xanthosine-5'-phosphate:L-glutamine amido-ligase (AMP-forming), EC 6.3.5.2
   H2O + ATP + L-Glutamine + XMP => PPi + AMP + L-Glutamate + 3 H+ + GMP  (cytosol)
   Genes: bin56.fa_assembly.RAST.CDS.605 or bin56.fa_assembly.RAST.CDS.605

19. Inosine ribohydrolase, EC 3.2.2.2, 3.2.2.8, 3.2.2.1
   H2O + Inosine <=> D-Ribose + HYXN  (cytosol)
   Genes: bin56.fa_assembly.RAST.CDS.1839_mRNA and bin56.fa_assembly.RAST.CDS.2274 and bin56.fa_assembly.RAST.CDS.2274_mRNA and bin56.fa_assembly.RAST.CDS.1839 and bin56.fa_assembly.RAST.CDS.1849 and bin56.fa_assembly.RAST.CDS.1849_mRNA

20. Xanthosine ribohydrolase, EC 3.2.2.8, 3.2.2.1
   H2O + Xanthosine <=> D-Ribose + XAN  (cytosol)
   Genes: bin56.fa_assembly.RAST.CDS.1839_mRNA and bin56.fa_assembly.RAST.CDS.2274 and bin56.fa_assembly.RAST.CDS.2274_mRNA and bin56.fa_assembly.RAST.CDS.1839 and bin56.fa_assembly.RAST.CDS.1849 and bin56.fa_assembly.RAST.CDS.1849_mRNA

21. Guanosine ribohydrolase, EC 3.2.2.8, 3.2.2.1
   H2O + Guanosine <=> D-Ribose + Guanine  (cytosol)
   Genes: bin56.fa_assembly.RAST.CDS.1839_mRNA and bin56.fa_assembly.RAST.CDS.2274 and bin56.fa_assembly.RAST.CDS.2274_mRNA and bin56.fa_assembly.RAST.CDS.1839 and bin56.fa_assembly.RAST.CDS.1849 and bin56.fa_assembly.RAST.CDS.1849_mRNA

22. guanosine:phosphate alpha-D-ribosyltransferase, EC 2.4.2.1, 2.4.2.15
   Phosphate + Guanosine <=> Guanine + Ribose 1-phosphate  (cytosol)
   Genes: bin56.fa_assembly.RAST.CDS.192 and bin56.fa_assembly.RAST.CDS.192_mRNA

23. Deoxyguanosine:orthophosphate ribosyltransferase, EC 2.4.2.1, 2.4.2.4
   Phosphate + Deoxyguanosine <=> Guanine + deoxyribose-1-phosphate  (cytosol)
   Genes: bin56.fa_assembly.RAST.CDS.192 and bin56.fa_assembly.RAST.CDS.192_mRNA

24. Deoxyadenosine:orthophosphate ribosyltransferase, EC 2.4.2.1
   Phosphate + Deoxyadenosine <=> Adenine + deoxyribose-1-phosphate  (cytosol)
   Genes: bin56.fa_assembly.RAST.CDS.192 and bin56.fa_assembly.RAST.CDS.192_mRNA

25. Adenosine:phosphate alpha-D-ribosyltransferase, EC 2.4.2.1
   Phosphate + Adenosine <=> Adenine + Ribose 1-phosphate  (cytosol)
   Genes: bin56.fa_assembly.RAST.CDS.192 and bin56.fa_assembly.RAST.CDS.192_mRNA

26. Xanthosine:orthophosphate ribosyltransferase, EC 2.4.2.1, 2.4.2.-
   Phosphate + Xanthosine <=> XAN + Ribose 1-phosphate  (cytosol)
   Genes: bin56.fa_assembly.RAST.CDS.192 and bin56.fa_assembly.RAST.CDS.192_mRNA

27. Deoxyinosine:orthophosphate ribosyltransferase, EC 2.4.2.1, 2.4.2.4
   Phosphate + Deoxyinosine <=> HYXN + deoxyribose-1-phosphate  (cytosol)
   Genes: bin56.fa_assembly.RAST.CDS.192 and bin56.fa_assembly.RAST.CDS.192_mRNA

28. XTP pyrophosphohydrolase, EC 3.6.1.19, 3.6.1.66, 3.6.1.-
   H2O + XTP => PPi + 2 H+ + XMP  (cytosol)
   Genes: bin56.fa_assembly.RAST.CDS.2100

29. guanosine-3',5'-bis(diphosphate) 3'-diphosphohydrolase, EC 3.1.7.2
   H2O + Guanosine 3',5'-bis(diphosphate) => PPi + GDP  (cytosol)
   Genes: bin56.fa_assembly.RAST.CDS.2421

30. Inosine 5'-triphosphate pyrophosphohydrolase, EC 3.6.1.19, 3.6.1.8, 3.6.1.-
   H2O + ITP => PPi + 2 H+ + IMP  (cytosol)
   Genes: bin56.fa_assembly.RAST.CDS.2100

31. ATP:AMP phosphotransferase, EC 2.7.4.3
   ATP + AMP + H+ <=> 2 ADP  (cytosol)
   Genes: bin56.fa_assembly.RAST.CDS.2075_mRNA and bin56.fa_assembly.RAST.CDS.2075

32. 2'-Deoxyguanosine 5'-triphosphate:oxydized-thioredoxin 2'-oxidoreductase, EC 1.17.4.2
   GTP + trdrd => H2O + dGTP + trdox  (cytosol)
   Genes: bin56.fa_assembly.RAST.CDS.1938 and bin56.fa_assembly.RAST.CDS.546_mRNA and bin56.fa_assembly.RAST.CDS.546 and bin56.fa_assembly.RAST.CDS.1938_mRNA

33. 2'-Deoxyguanosine 5'-triphosphate diphosphohydrolase, EC 3.6.1.19, 3.6.1.-
   H2O + dGTP => PPi + 2 H+ + dGMP  (cytosol)
   Genes: bin56.fa_assembly.RAST.CDS.1276_mRNA and bin56.fa_assembly.RAST.CDS.1276

34. 1-(5-Phosphoribosyl)-5-amino-4-carboxyimidazole:L-aspartate ligase (ADP-forming), EC 6.3.2.6
   ATP + L-Aspartate + 5'-Phosphoribosyl-4-carboxy-5-aminoimidazole => ADP + Phosphate + H+ + SAICAR  (cytosol)
   Genes: bin56.fa_assembly.RAST.CDS.632_mRNA and bin56.fa_assembly.RAST.CDS.632

35. ADPribose ribophosphohydrolase, EC 3.6.1.13, 3.6.1.53, 3.6.1.21, 3.6.1.-
   H2O + ADPribose => AMP + 2 H+ + ribose-5-phosphate  (cytosol)
   Genes: bin56.fa_assembly.RAST.CDS.2137 and bin56.fa_assembly.RAST.CDS.2137_mRNA

36. ATP:GTP 3'-diphosphotransferase, EC 2.7.6.5
   ATP + GTP => AMP + 2 H+ + Guanosine 5'-triphosphate,3'-diphosphate  (cytosol)
   Genes: bin56.fa_assembly.RAST.CDS.2421 or (bin56.fa_assembly.RAST.CDS.1426_mRNA and bin56.fa_assembly.RAST.CDS.1426 and bin56.fa_assembly.RAST.CDS.678 and bin56.fa_assembly.RAST.CDS.678_mRNA)

37. ATP:dAMP phosphotransferase, EC 2.7.4.3, 2.7.4.11
   ATP + H+ + dAMP <=> ADP + dADP  (cytosol)
   Genes: bin56.fa_assembly.RAST.CDS.2075_mRNA and bin56.fa_assembly.RAST.CDS.2075

38. GTP phosphohydrolase (vesicle-releasing), EC 3.6.5.1, 3.6.1.15, 3.6.5.5, 3.6.5.3, 3.6.5.4, 3.6.5.6, 3.6.1.5, 3.6.5.2
   H2O + GTP => Phosphate + GDP + H+  (cytosol)
   Genes: bin56.fa_assembly.RAST.CDS.789_mRNA and bin56.fa_assembly.RAST.CDS.2197 and bin56.fa_assembly.RAST.CDS.2197_mRNA and bin56.fa_assembly.RAST.CDS.789

39. GTP diphosphohydrolase (diphosphate-forming), EC 3.6.1.19, 3.6.1.8
   H2O + GTP => PPi + 2 H+ + GMP  (cytosol)
   Genes: bin56.fa_assembly.RAST.CDS.1276_mRNA and bin56.fa_assembly.RAST.CDS.1276

40. 2'-Deoxyguanosine 5'-diphosphate:oxidized-thioredoxin 2'-oxidoreductase, EC 1.17.4.1
   GDP + trdrd => H2O + dGDP + trdox  (cytosol)
   Genes: bin56.fa_assembly.RAST.CDS.714 and bin56.fa_assembly.RAST.CDS.2467

41. ATP diphosphohydrolase (diphosphate-forming), EC 3.6.1.8
   H2O + ATP => PPi + AMP + 2 H+  (cytosol)
   Genes: (bin56.fa_assembly.RAST.CDS.1276_mRNA and bin56.fa_assembly.RAST.CDS.1276) or (bin56.fa_assembly.RAST.CDS.1646_mRNA and bin56.fa_assembly.RAST.CDS.1646)

42. 2'-Deoxyinosine-5'-triphosphate pyrophosphohydrolase, EC 3.6.1.19, 3.6.1.-
   H2O + dITP => PPi + 2 H+ + dIMP  (cytosol)
   Genes: bin56.fa_assembly.RAST.CDS.2100

43. 2'-Deoxyadenosine 5'-triphosphate:oxydized-thioredoxin 2'-oxidoreductase, EC 1.17.4.2
   ATP + trdrd => H2O + dATP + trdox  (cytosol)
   Genes: bin56.fa_assembly.RAST.CDS.1938 and bin56.fa_assembly.RAST.CDS.546_mRNA and bin56.fa_assembly.RAST.CDS.546 and bin56.fa_assembly.RAST.CDS.1938_mRNA

44. rxn04457
   5-Hydroxy-2-oxo-4-ureido-2,5-dihydro-1H-imidazole-5-carboxylate => CO2 + (R)-Allantoin  (cytosol)

45. ATP hydrolysis, EC 3.6.3.30, 3.6.4.2, 3.6.3.3, 3.6.3.52, 3.6.3.50, 3.6.3.39, 3.6.3.41, 3.6.3.9, 3.6.4.4, 3.6.3.16, 3.6.3.8, 3.6.3.44, 3.6.4.5, 3.6.3.37, 3.6.4.11, 3.6.3.17, 3.6.3.11, 3.6.3.34, 3.6.3.46, 3.6.3.49, 3.6.3.28, 3.6.3.53, 3.6.3.23, 3.6.4.3, 3.6.4.7, 3.6.3.18, 3.6.3.54, 3.6.3.24, 3.6.3.42, 3.6.4.9, 3.6.3.14, 3.6.3.19, 3.6.3.22, 3.6.4.6, 3.6.1.5, 3.6.3.15, 3.6.1.15, 3.6.3.40, 3.6.3.26, 3.6.3.21, 3.6.3.48, 3.6.4.13, 3.6.3.47, 3.6.4.1, 3.6.3.31, 3.6.3.1, 3.6.3.27, 3.6.3.55, 3.6.3.5, 3.6.3.25, 3.6.3.29, 3.6.3.35, 3.6.3.38, 3.6.1.8, 3.6.1.3, 3.6.3.10, 3.6.3.32, 3.6.3.4, 3.6.3.33, 3.6.3.43, 3.6.3.51, 3.6.3.20, 3.6.3.12, 3.6.4.10, 3.6.3.6, 3.6.3.7, 3.6.3.2, 3.6.3.36, 3.6.4.8, 3.6.4.12
   ATP + H2O => ADP + Phosphate + H+  (cytosol)

46. ATP:GDP phosphotransferase, EC 2.7.4.6
   ATP + GDP => ADP + GTP  (cytosol)

Subsystem: Purine metabolism